One subsystem of SRR9222208.asm1 (Gibbons-Lab/2021_microbiome_course_data), a genome-scale metabolic model of an organism or community that the file does not name: 4 reactions and 7 genes.
The model file names no subsystems; reactions are grouped by the subsystem or pathway that their identifiers have in BiGG, VMH, KEGG or MetaCyc, so a group may be only a fragment of its pathway.

reaction | equation | compartment | EC | gene rule | PMID
FMN reductase  NADPH dependent | FMN C17H19N4O9P + H+ + Nicotinamide adenine dinucleotide phosphate - reduced -> Flavin mononucleotide reduced C17H21N4O9P + Nicotinamide adenine dinucleotide phosphate | cytosol | - | - | -
Menaquinol oxidase  71 protons | 2 H+ [cytosol] + Menaquinol 7 [cytosol] + 0.5 O2 [cytosol] -> H2O [cytosol] + 2 H+ [extracellular space] + Menaquinone 7 [cytosol] | several | - | k141_1216_59 or (k141_1216_59 and k141_1216_60) or (k141_1216_59 and k141_1216_60 and k141_1216_61 and k141_1216_62) | -
NADH dehydrogenase  Menaquinone 7  no proton | H+ + Menaquinone 7 + Nicotinamide adenine dinucleotide - reduced -> Menaquinol 7 + Nicotinamide adenine dinucleotide | cytosol | - | k141_1139_19 or k141_1219_3 or k141_1301_92 | -
Nitrate reductase | 2 H+ [cytosol] + Menaquinol 7 [cytosol] + Nitrate [cytosol] -> H2O [cytosol] + 2 H+ [extracellular space] + Menaquinone 7 [cytosol] + Nitrite [cytosol] | several | - | k141_1139_19 | -

Subsystem: Membrane bioenergetics